A KEGG organism pathway
Organism: Scandinavium goeteborgense (Prokaryotes > Bacteria > Enterobacteria > Scandinavium)
Derived from the reference map by orthology, which does not show that the pathway is active here.

Reaction sequence 1:
1) beta-D-Glucose 6-phosphate => D-Glucono-1,5-lactone 6-phosphate. beta-D-Glucose 6-phosphate + NADP+ <=> D-Glucono-1,5-lactone 6-phosphate + NADPH + H+ (R02736, EC 1.1.1.363, 1.1.1.49). Catalysed by glucose-6-phosphate 1-dehydrogenase: zwf (A8O29_009240). Alternatively: beta-D-Glucose 6-phosphate + NAD+ <=> D-Glucono-1,5-lactone 6-phosphate + NADH + H+ (R10907, EC 1.1.1.363). Catalysed by glucose-6-phosphate 1-dehydrogenase: zwf.
2) D-Glucono-1,5-lactone 6-phosphate => 6-Phospho-D-gluconate. D-Glucono-1,5-lactone 6-phosphate + H2O <=> 6-Phospho-D-gluconate (R02035, EC 3.1.1.31). Catalysed by 6-phosphogluconolactonase: pgl (A8O29_015840), A8O29_020105.
3) 6-Phospho-D-gluconate => D-Ribulose 5-phosphate. 6-Phospho-D-gluconate + NADP+ <=> D-Ribulose 5-phosphate + CO2 + NADPH + H+ (R01528, EC 1.1.1.44). Catalysed by 6-phosphogluconate dehydrogenase: gndA (A8O29_008160). Alternatively: 6-Phospho-D-gluconate + NAD+ <=> D-Ribulose 5-phosphate + CO2 + NADH + H+ (R10221, EC 1.1.1.343). Catalysed by 6-phosphogluconate dehydrogenase: gndA.
4) D-Ribulose 5-phosphate <=> D-Xylulose 5-phosphate (R01529, EC 5.1.3.1). Catalysed by ribulose-phosphate 3-epimerase: rpe (A8O29_002275).
5) From the product of step 3: D-Ribulose 5-phosphate <=> D-Ribose 5-phosphate. D-Ribose 5-phosphate <=> D-Ribulose 5-phosphate (R01056, EC 5.3.1.6). Catalysed by ribose 5-phosphate isomerase A: rpiA (A8O29_004405).
6) D-Ribose 5-phosphate + D-Xylulose 5-phosphate <=> Sedoheptulose 7-phosphate + D-Glyceraldehyde 3-phosphate. Sedoheptulose 7-phosphate + D-Glyceraldehyde 3-phosphate <=> D-Ribose 5-phosphate + D-Xylulose 5-phosphate (R01641, EC 2.2.1.1). Catalysed by transketolase: tkt (A8O29_004360), tkt (A8O29_006480).
7) Sedoheptulose 7-phosphate + D-Glyceraldehyde 3-phosphate <=> D-Erythrose 4-phosphate + D-Fructose 6-phosphate (R08575, EC 2.2.1.2). Catalysed by transaldolase: tal (A8O29_006485), tal (A8O29_019505).
8) D-Erythrose 4-phosphate + D-Xylulose 5-phosphate <=> D-Fructose 6-phosphate + D-Glyceraldehyde 3-phosphate. D-Fructose 6-phosphate + D-Glyceraldehyde 3-phosphate <=> D-Erythrose 4-phosphate + D-Xylulose 5-phosphate (R01067, EC 2.2.1.1). Catalysed by transketolase: tkt.
9) D-Fructose 6-phosphate <=> alpha-D-Glucose 6-phosphate. alpha-D-Glucose 6-phosphate <=> D-Fructose 6-phosphate (R13199, EC 5.3.1.9). Catalysed by glucose-6-phosphate isomerase: pgi (A8O29_021170).
10) alpha-D-Glucose 6-phosphate <=> beta-D-Glucose 6-phosphate (R02739, EC 5.3.1.9). Catalysed by glucose-6-phosphate isomerase: pgi.

Reaction sequence 2:
1) alpha-D-Glucose => alpha-D-Glucose 6-phosphate. ATP + alpha-D-Glucose <=> ADP + alpha-D-Glucose 6-phosphate (R01786, EC 2.7.1.2). Catalysed by glucokinase: glk (A8O29_006735).
2) alpha-D-Glucose 6-phosphate <=> D-Fructose 6-phosphate. Reaction R13199 (pgi), as in step 9 of reaction sequence 1.
3) D-Fructose 6-phosphate => D-Fructose 1,6-bisphosphate. ATP + D-Fructose 6-phosphate <=> ADP + D-Fructose 1,6-bisphosphate (R00756, EC 2.7.1.11). Catalysed by 6-phosphofructokinase 1: pfkA (A8O29_022060); 6-phosphofructokinase 2: pfkB (A8O29_010095).
4) D-Fructose 1,6-bisphosphate <=> Glycerone phosphate + D-Glyceraldehyde 3-phosphate (R01068, EC 4.1.2.13). Catalysed by fructose-bisphosphate aldolase, class II: fbaA (A8O29_004375), A8O29_020905; fructose-bisphosphate aldolase, class I: fbaB (A8O29_007830).
5) Glycerone phosphate <=> D-Glyceraldehyde 3-phosphate. D-Glyceraldehyde 3-phosphate <=> Glycerone phosphate (R01015, EC 5.3.1.1). Catalysed by triosephosphate isomerase (TIM): tpiA (A8O29_000980).
6) D-Glyceraldehyde 3-phosphate <=> 3-Phospho-D-glyceroyl phosphate. D-Glyceraldehyde 3-phosphate + Orthophosphate + NAD+ <=> 3-Phospho-D-glyceroyl phosphate + NADH + H+ (R01061, EC 1.2.1.12). Catalysed by glyceraldehyde 3-phosphate dehydrogenase (phosphorylating): gap (A8O29_009705), gap (A8O29_012225), gapA (A8O29_013770).
7) 3-Phospho-D-glyceroyl phosphate <=> 3-Phospho-D-glycerate. ATP + 3-Phospho-D-glycerate <=> ADP + 3-Phospho-D-glyceroyl phosphate (R01512, EC 2.7.2.3). Catalysed by phosphoglycerate kinase: pgk (A8O29_004370).
8) 3-Phospho-D-glycerate <=> 2-Phospho-D-glycerate. 2-Phospho-D-glycerate <=> 3-Phospho-D-glycerate (R01518, EC 5.4.2.11, 5.4.2.12). Catalysed by 2,3-bisphosphoglycerate-dependent phosphoglycerate mutase: gpmA (A8O29_015900); 2,3-bisphosphoglycerate-independent phosphoglycerate mutase: gpmM (A8O29_001180); 2,3-bisphosphoglycerate-dependent phosphoglycerate mutase: gpmB (A8O29_019570).
9) 2-Phospho-D-glycerate <=> Phosphoenolpyruvate. 2-Phospho-D-glycerate <=> Phosphoenolpyruvate + H2O (R00658, EC 4.2.1.11). Catalysed by enolase 1/2/3: eno (A8O29_005000).
10) Phosphoenolpyruvate => Pyruvate. ATP + Pyruvate <=> ADP + Phosphoenolpyruvate (R00200, EC 2.7.1.40). Catalysed by pyruvate kinase: pyk (A8O29_009230), pykF (A8O29_010315).

Reaction sequence 3:
1) Acetyl-CoA + Oxaloacetate <=> Citrate. Citrate + CoA <=> Acetyl-CoA + H2O + Oxaloacetate (R00351, EC 2.3.3.1). Catalysed by citrate synthase: gltA (A8O29_016075).
2) Citrate => Isocitrate. Citrate <=> cis-Aconitate + H2O (R01325, EC 4.2.1.3). Catalysed by aconitate hydratase: acnA (A8O29_013065); aconitate hydratase 2 / 2-methylisocitrate dehydratase: acnB (A8O29_018960). Then: Isocitrate <=> cis-Aconitate + H2O (R01900, EC 4.2.1.3). Catalysed by aconitate hydratase: acnA; aconitate hydratase 2 / 2-methylisocitrate dehydratase: acnB. Alternatively: Citrate <=> Isocitrate (R01324, EC 4.2.1.3). Catalysed by aconitate hydratase: acnA; aconitate hydratase 2 / 2-methylisocitrate dehydratase: acnB.
3) Isocitrate => 2-Oxoglutarate. Isocitrate + NADP+ <=> Oxalosuccinate + NADPH + H+ (R01899, EC 1.1.1.42). Catalysed by isocitrate dehydrogenase: icd (A8O29_014005). Then: Oxalosuccinate <=> 2-Oxoglutarate + CO2 (R00268, EC 1.1.1.42). Catalysed by isocitrate dehydrogenase: icd. Alternatively: Isocitrate + NADP+ <=> 2-Oxoglutarate + CO2 + NADPH + H+ (R00267, EC 1.1.1.42). Catalysed by isocitrate dehydrogenase: icd.
4) 2-Oxoglutarate + Enzyme N6-(lipoyl)lysine => [Dihydrolipoyllysine-residue succinyltransferase] S-succinyldihydrolipoyllysine. 2-Oxoglutarate + Thiamin diphosphate <=> 3-Carboxy-1-hydroxypropyl-ThPP + CO2 (R00621, EC 1.2.4.2). Catalysed by 2-oxoglutarate dehydrogenase E1 component: sucA (A8O29_016050). Then: 3-Carboxy-1-hydroxypropyl-ThPP + Enzyme N6-(lipoyl)lysine <=> [Dihydrolipoyllysine-residue succinyltransferase] S-succinyldihydrolipoyllysine + Thiamin diphosphate (R03316, EC 1.2.4.2). Catalysed by 2-oxoglutarate dehydrogenase E1 component: sucA. Alternatively: 2-Oxoglutarate + Enzyme N6-(lipoyl)lysine <=> [Dihydrolipoyllysine-residue succinyltransferase] S-succinyldihydrolipoyllysine + CO2 (R01700, EC 1.2.4.2). Catalysed by 2-oxoglutarate dehydrogenase E1 component: sucA.
5) [Dihydrolipoyllysine-residue succinyltransferase] S-succinyldihydrolipoyllysine => Succinyl-CoA + Enzyme N6-(dihydrolipoyl)lysine. Succinyl-CoA + Enzyme N6-(dihydrolipoyl)lysine <=> CoA + [Dihydrolipoyllysine-residue succinyltransferase] S-succinyldihydrolipoyllysine (R02570, EC 2.3.1.61). Catalysed by 2-oxoglutarate dehydrogenase E2 component (dihydrolipoamide succinyltransferase): odhB (A8O29_016045).
6) Enzyme N6-(dihydrolipoyl)lysine => Enzyme N6-(lipoyl)lysine. Enzyme N6-(dihydrolipoyl)lysine + NAD+ <=> Enzyme N6-(lipoyl)lysine + NADH + H+ (R07618, EC 1.8.1.4). Catalysed by dihydrolipoyl dehydrogenase: lpdA (A8O29_019015).
7) Succinyl-CoA <=> Succinate. ATP + Succinate + CoA <=> ADP + Orthophosphate + Succinyl-CoA (R00405, EC 6.2.1.5). Catalysed by succinyl-CoA synthetase alpha subunit: sucD (A8O29_016035); succinyl-CoA synthetase beta subunit: sucC (A8O29_016040).
8) Succinate <=> Fumarate. Quinone + Succinate <=> Hydroquinone + Fumarate (R02164, EC 1.3.5.1). Catalysed by succinate dehydrogenase flavoprotein subunit: sdhA (A8O29_016060); succinate dehydrogenase iron-sulfur subunit: A8O29_016055; succinate dehydrogenase cytochrome b subunit: sdhC (A8O29_016070); succinate dehydrogenase membrane anchor subunit: sdhD (A8O29_016065); succinate dehydrogenase flavoprotein subunit: frdA (A8O29_020555); succinate dehydrogenase iron-sulfur subunit: A8O29_020560; succinate dehydrogenase subunit C: frdC (A8O29_020565); succinate dehydrogenase subunit D: frdD (A8O29_020570).
9) Fumarate <=> (S)-Malate. (S)-Malate <=> Fumarate + H2O (R01082, EC 4.2.1.2). Catalysed by fumarate hydratase, class I: A8O29_010665, A8O29_016820; fumarate hydratase, class II: fumC (A8O29_010670).
10) (S)-Malate => Oxaloacetate. (S)-Malate + NAD+ <=> Oxaloacetate + NADH + H+ (R00342, EC 1.1.1.37). Catalysed by malate dehydrogenase: mdh (A8O29_002975). Alternatively: (S)-Malate + Quinone <=> Oxaloacetate + Hydroquinone (R00361, EC 1.1.5.4). Catalysed by malate dehydrogenase (quinone): mqo (A8O29_007320).

Reaction sequence 4:
1) Acetyl-CoA + Oxaloacetate <=> Citrate. Reaction R00351 (gltA), as in step 1 of reaction sequence 3.
2) Citrate => cis-Aconitate. Reaction R01325 (acnA, acnB), as in step 2 of reaction sequence 3.
3) cis-Aconitate => Isocitrate. Reaction R01900 (acnA, acnB), as in step 2 of reaction sequence 3.
4) Isocitrate => Glyoxylate. Isocitrate <=> Succinate + Glyoxylate (R00479, EC 4.1.3.1). Catalysed by isocitrate/methylisocitrate lyase: aceA (A8O29_021240).
5) Acetyl-CoA + Glyoxylate <=> (S)-Malate. (S)-Malate + CoA <=> Acetyl-CoA + H2O + Glyoxylate (R00472, EC 2.3.3.9). Catalysed by malate synthase: aceB (A8O29_021245).
6) (S)-Malate <=> Oxaloacetate. Reaction R00342 (mdh), as in step 10 of reaction sequence 3.

Reaction sequence 5:
1) beta-D-Glucose 6-phosphate => D-Glucono-1,5-lactone 6-phosphate. Reaction R02736 (zwf), as in step 1 of reaction sequence 1.
2) D-Glucono-1,5-lactone 6-phosphate => 6-Phospho-D-gluconate. Reaction R02035 (pgl, A8O29_020105), as in step 2 of reaction sequence 1.
3) 6-Phospho-D-gluconate => 2-Dehydro-3-deoxy-6-phospho-D-gluconate. 6-Phospho-D-gluconate <=> 2-Dehydro-3-deoxy-6-phospho-D-gluconate + H2O (R02036, EC 4.2.1.12). Catalysed by phosphogluconate dehydratase: edd (A8O29_009245).
4) 2-Dehydro-3-deoxy-6-phospho-D-gluconate <=> D-Glyceraldehyde 3-phosphate + Pyruvate (R05605, EC 4.1.2.14). Catalysed by 2-dehydro-3-deoxyphosphogluconate aldolase / (4S)-4-hydroxy-2-oxoglutarate aldolase: A8O29_009250.

Reaction sequence 6:
1) Glycine + Lipoylprotein <=> [Protein]-S8-aminomethyldihydrolipoyllysine + CO2 (R03425, EC 1.4.4.2). Catalysed by glycine cleavage system P protein (glycine dehydrogenase): gcvP (A8O29_004460).
2) [Protein]-S8-aminomethyldihydrolipoyllysine + Tetrahydrofolate <=> Dihydrolipoylprotein + 5,10-Methylenetetrahydrofolate + Ammonia (R04125, EC 2.1.2.10). Catalysed by glycine cleavage system T protein (aminomethyltransferase): gcvT (A8O29_004450).
3) Dihydrolipoylprotein => Lipoylprotein. Dihydrolipoylprotein + NAD+ <=> Lipoylprotein + NADH + H+ (R03815, EC 1.8.1.4). Catalysed by dihydrolipoyl dehydrogenase: lpdA.
4) From the substrate of step 2: Glycine + Tetrahydrofolate => Ammonia + 5,10-Methylenetetrahydrofolate. Glycine + Tetrahydrofolate + NAD+ <=> 5,10-Methylenetetrahydrofolate + Ammonia + CO2 + NADH + H+ (R01221, EC 1.4.1.27). Catalysed by glycine cleavage system P protein (glycine dehydrogenase): gcvP; dihydrolipoyl dehydrogenase: lpdA; glycine cleavage system T protein (aminomethyltransferase): gcvT; glycine cleavage system H protein: gcvH (A8O29_004455).

Reaction sequence 7:
1) 3-Phospho-D-glycerate => 3-Phosphonooxypyruvate. 3-Phospho-D-glycerate + NAD+ <=> 3-Phosphonooxypyruvate + NADH + H+ (R01513, EC 1.1.1.95). Catalysed by D-3-phosphoglycerate dehydrogenase / 2-oxoglutarate reductase: serA (A8O29_004410).
2) 3-Phosphonooxypyruvate => O-Phospho-L-serine. O-Phospho-L-serine + 2-Oxoglutarate <=> 3-Phosphonooxypyruvate + L-Glutamate (R04173, EC 2.6.1.52). Catalysed by phosphoserine aminotransferase: serC (A8O29_015005).
3) O-Phospho-L-serine => L-Serine. O-Phospho-L-serine + H2O <=> L-Serine + Orthophosphate (R00582, EC 3.1.3.3). Catalysed by phosphoserine phosphatase: serB (A8O29_019605).

Reaction sequence 8:
1) Pyruvate + Thiamin diphosphate => 2-(alpha-Hydroxyethyl)thiamine diphosphate. Pyruvate + Thiamin diphosphate <=> 2-(alpha-Hydroxyethyl)thiamine diphosphate + CO2 (R00014, EC 1.2.4.1). Catalysed by pyruvate dehydrogenase E1 component: aceE (A8O29_019025).
2) 2-(alpha-Hydroxyethyl)thiamine diphosphate + Enzyme N6-(lipoyl)lysine <=> [Dihydrolipoyllysine-residue acetyltransferase] S-acetyldihydrolipoyllysine + Thiamin diphosphate (R03270, EC 1.2.4.1). Catalysed by pyruvate dehydrogenase E1 component: aceE.
3) [Dihydrolipoyllysine-residue acetyltransferase] S-acetyldihydrolipoyllysine => Acetyl-CoA + Enzyme N6-(dihydrolipoyl)lysine. Acetyl-CoA + Enzyme N6-(dihydrolipoyl)lysine <=> CoA + [Dihydrolipoyllysine-residue acetyltransferase] S-acetyldihydrolipoyllysine (R02569, EC 2.3.1.12). Catalysed by pyruvate dehydrogenase E2 component (dihydrolipoyllysine-residue acetyltransferase): aceF (A8O29_019020).
  Alternative to steps 1-3: Pyruvate => Acetyl-CoA. Pyruvate + CoA + NAD+ <=> Acetyl-CoA + CO2 + NADH + H+ (R00209, EC 1.2.1.104). Catalysed by pyruvate dehydrogenase E1 component: aceE; dihydrolipoyl dehydrogenase: lpdA; pyruvate dehydrogenase E2 component (dihydrolipoyllysine-residue acetyltransferase): aceF. Alternatively: 2 Reduced ferredoxin + Acetyl-CoA + CO2 + 2 H+ <=> 2 Oxidized ferredoxin + Pyruvate + CoA (R01196, EC 1.2.7.1). Catalysed by pyruvate-ferredoxin/flavodoxin oxidoreductase: nifJ (A8O29_012750). Alternatively: Pyruvate + CoA + Oxidized flavodoxin <=> Acetyl-CoA + CO2 + Reduced flavodoxin (R10866, EC 1.2.8.1). Catalysed by pyruvate-ferredoxin/flavodoxin oxidoreductase: nifJ.
4) Enzyme N6-(dihydrolipoyl)lysine => Enzyme N6-(lipoyl)lysine. Reaction R07618 (lpdA), as in step 6 of reaction sequence 3.

Reaction sequence 9:
1) L-Serine => O-Acetyl-L-serine. L-Serine + Acetyl-CoA <=> O-Acetyl-L-serine + CoA (R00586, EC 2.3.1.30). Catalysed by serine O-acetyltransferase: cysE (A8O29_001205).
2) O-Acetyl-L-serine + Hydrogen sulfide => L-Cysteine. O-Acetyl-L-serine + Hydrogen sulfide <=> L-Cysteine + Acetate (R00897, EC 2.5.1.47). Catalysed by cysteine synthase: cysK (A8O29_006610), A8O29_017735.

Reaction sequence 10:
1) Acetyl-CoA <=> Acetyl phosphate. Acetyl-CoA + Orthophosphate <=> CoA + Acetyl phosphate (R00230, EC 2.3.1.8). Catalysed by phosphate acetyltransferase: pta (A8O29_007020).
2) Acetyl phosphate <=> Acetate. ATP + Acetate <=> ADP + Acetyl phosphate (R00315, EC 2.7.2.1). Catalysed by acetate kinase: ackA (A8O29_007025).

Reaction sequence 11 (genes listed for only part of it):
1) CO2 + D-Ribulose 1,5-bisphosphate => 3-Phospho-D-glycerate. Reaction R00024. No gene is listed for this step.
2) 3-Phospho-D-glycerate <=> 3-Phospho-D-glyceroyl phosphate. Reaction R01512 (pgk), as in step 7 of reaction sequence 2.
3) 3-Phospho-D-glyceroyl phosphate <=> D-Glyceraldehyde 3-phosphate. Reaction R01061 (gap, gapA), as in step 6 of reaction sequence 2.
4) D-Glyceraldehyde 3-phosphate <=> Glycerone phosphate. Reaction R01015 (tpiA), as in step 5 of reaction sequence 2.
5) D-Glyceraldehyde 3-phosphate + Glycerone phosphate <=> D-Fructose 1,6-bisphosphate. Reaction R01068 (fbaA, A8O29_020905, fbaB), as in step 4 of reaction sequence 2.
6) D-Fructose 1,6-bisphosphate => D-Fructose 6-phosphate. D-Fructose 1,6-bisphosphate + H2O <=> D-Fructose 6-phosphate + Orthophosphate (R00762, EC 3.1.3.11). Catalysed by fructose-1,6-bisphosphatase II: glpX (A8O29_001000); fructose-1,6-bisphosphatase I: fbp (A8O29_020170).
7) D-Fructose 6-phosphate + D-Glyceraldehyde 3-phosphate <=> D-Erythrose 4-phosphate + D-Xylulose 5-phosphate. Reaction R01067 (tkt), as in step 8 of reaction sequence 1.
8) D-Erythrose 4-phosphate + Glycerone phosphate => Sedoheptulose 1,7-bisphosphate. Sedoheptulose 1,7-bisphosphate <=> Glycerone phosphate + D-Erythrose 4-phosphate (R01829, EC 4.1.2.13). Catalysed by fructose-bisphosphate aldolase, class II: fbaA, A8O29_020905; fructose-bisphosphate aldolase, class I: fbaB.
9) From the product of step 7: D-Erythrose 4-phosphate + D-Fructose 6-phosphate <=> Sedoheptulose 7-phosphate + D-Glyceraldehyde 3-phosphate. Reaction R08575 (tal), as in step 7 of reaction sequence 1.
10) From the product of step 8: Sedoheptulose 1,7-bisphosphate => Sedoheptulose 7-phosphate. Reaction R01845. No gene is listed for this step.
11) Sedoheptulose 7-phosphate + D-Glyceraldehyde 3-phosphate <=> D-Ribose 5-phosphate + D-Xylulose 5-phosphate. Reaction R01641 (tkt), as in step 6 of reaction sequence 1.
12) D-Ribose 5-phosphate <=> D-Ribulose 5-phosphate. Reaction R01056 (rpiA), as in step 5 of reaction sequence 1.
13) From the product of step 11: D-Xylulose 5-phosphate <=> D-Ribulose 5-phosphate. Reaction R01529 (rpe), as in step 4 of reaction sequence 1.
14) D-Ribulose 5-phosphate => D-Ribulose 1,5-bisphosphate. Reaction R01523. No gene is listed for this step.

Reaction sequence 12 (genes listed for only part of it):
1) Acetyl-CoA <=> Pyruvate. Reaction R01196 (nifJ), as in the alternative to steps 1-3 of reaction sequence 8. Alternatively: Reaction R10866 (nifJ), as in the alternative to steps 1-3 of reaction sequence 8.
2) Pyruvate => Phosphoenolpyruvate. ATP + Pyruvate + H2O <=> AMP + Phosphoenolpyruvate + Orthophosphate (R00199, EC 2.7.9.2). Catalysed by pyruvate, water dikinase: ppsA (A8O29_010240).
3) Phosphoenolpyruvate => Oxaloacetate. Orthophosphate + Oxaloacetate <=> H2O + Phosphoenolpyruvate + CO2 (R00345, EC 4.1.1.31). Catalysed by phosphoenolpyruvate carboxylase: ppc (A8O29_021985).
4) Oxaloacetate <=> (S)-Malate. Reaction R00342 (mdh), as in step 10 of reaction sequence 3.
5) (S)-Malate <=> Fumarate. Reaction R01082 (A8O29_010665, A8O29_016820, fumC), as in step 9 of reaction sequence 3.
6) Fumarate <=> Succinate. Reaction R02164 (sdhA, A8O29_016055, sdhC, sdhD, frdA, A8O29_020560, frdC, frdD), as in step 8 of reaction sequence 3.
7) Succinate <=> Succinyl-CoA. Reaction R00405 (sucD, sucC), as in step 7 of reaction sequence 3.
8) Succinyl-CoA <=> 2-Oxoglutarate. Reaction R01197. No gene is listed for this step.
9) 2-Oxoglutarate <=> Isocitrate. Reaction R00267 (icd), as in step 3 of reaction sequence 3.
10) Isocitrate => cis-Aconitate. Reaction R01900 (acnA, acnB), as in step 2 of reaction sequence 3.
11) cis-Aconitate => Citrate. Reaction R01325 (acnA, acnB), as in step 2 of reaction sequence 3.
12) Citrate => (3S)-Citryl-CoA. Reaction R01322. No gene is listed for this step.
13) (3S)-Citryl-CoA => Oxaloacetate + Acetyl-CoA. Reaction R00354. No gene is listed for this step.

Further reactions:
  Acetyl-CoA => Malonyl-CoA. ATP + Acetyl-CoA + HCO3- <=> ADP + Orthophosphate + Malonyl-CoA (R00742, EC 6.4.1.2). Catalysed by acetyl-CoA carboxylase, biotin carboxylase subunit: accC (A8O29_002855); acetyl-CoA carboxylase carboxyl transferase subunit alpha: accA (A8O29_018675); acetyl-CoA carboxylase carboxyl transferase subunit beta: accD (A8O29_006920); acetyl-CoA carboxylase biotin carboxyl carrier protein: accB (A8O29_002860).
  3-Hydroxypropionyl-CoA => Propenoyl-CoA. 3-Hydroxypropionyl-CoA <=> Propenoyl-CoA + H2O (R03045, EC 4.2.1.17). Catalysed by 3-hydroxyacyl-CoA dehydrogenase / enoyl-CoA hydratase / 3-hydroxybutyryl-CoA epimerase: fadJ (A8O29_006805); 3-hydroxyacyl-CoA dehydrogenase / enoyl-CoA hydratase / 3-hydroxybutyryl-CoA epimerase / enoyl-CoA isomerase: fadB (A8O29_021490).
  Crotonoyl-CoA <=> (S)-3-Hydroxybutanoyl-CoA. (S)-3-Hydroxybutanoyl-CoA <=> Crotonoyl-CoA + H2O (R03026, EC 4.2.1.17). Catalysed by 3-hydroxyacyl-CoA dehydrogenase / enoyl-CoA hydratase / 3-hydroxybutyryl-CoA epimerase: fadJ; 3-hydroxyacyl-CoA dehydrogenase / enoyl-CoA hydratase / 3-hydroxybutyryl-CoA epimerase / enoyl-CoA isomerase: fadB.
  (S)-3-Hydroxybutanoyl-CoA <=> Acetoacetyl-CoA. (S)-3-Hydroxybutanoyl-CoA + NAD+ <=> Acetoacetyl-CoA + NADH + H+ (R01975, EC 1.1.1.35). Catalysed by 3-hydroxyacyl-CoA dehydrogenase / enoyl-CoA hydratase / 3-hydroxybutyryl-CoA epimerase: fadJ; 3-hydroxyacyl-CoA dehydrogenase / enoyl-CoA hydratase / 3-hydroxybutyryl-CoA epimerase / enoyl-CoA isomerase: fadB.
  Acetoacetyl-CoA <=> Acetyl-CoA. 2 Acetyl-CoA <=> CoA + Acetoacetyl-CoA (R00238, EC 2.3.1.9). Catalysed by acetyl-CoA C-acetyltransferase: A8O29_000490, A8O29_004680.
  Acetoacetyl-CoA <=> (R)-3-Hydroxybutanoyl-CoA. (R)-3-Hydroxybutanoyl-CoA + NADP+ <=> Acetoacetyl-CoA + NADPH + H+ (R01977, EC 1.1.1.36). Catalysed by acetoacetyl-CoA reductase: A8O29_000485.
  Hydrogen peroxide => Oxygen. 2 Hydrogen peroxide <=> Oxygen + 2 H2O (R00009, EC 1.11.1.6). Catalysed by catalase: katE (A8O29_013550).
  Glycine => L-Serine. 5,10-Methylenetetrahydrofolate + Glycine + H2O <=> Tetrahydrofolate + L-Serine (R00945, EC 2.1.2.1). Catalysed by glycine hydroxymethyltransferase: A8O29_006085.
  (S)-Malate <=> Pyruvate. (S)-Malate + NAD+ <=> Pyruvate + CO2 + NADH + H+ (R00214, EC 1.1.1.38). Catalysed by malate dehydrogenase (oxaloacetate-decarboxylating): A8O29_011720.
  Acetate => Acetyl-CoA. ATP + Acetate + CoA <=> AMP + Diphosphate + Acetyl-CoA (R00235, EC 6.2.1.1). Catalysed by acetyl-CoA synthetase: acs (A8O29_020930).
  10-Formyltetrahydrofolate => 5,10-Methenyltetrahydrofolate. 5,10-Methenyltetrahydrofolate + H2O <=> 10-Formyltetrahydrofolate + H+ (R01655, EC 3.5.4.9). Catalysed by methylenetetrahydrofolate dehydrogenase (NADP+) / methenyltetrahydrofolate cyclohydrolase: folD (A8O29_017200).
  5,10-Methenyltetrahydrofolate => 5,10-Methylenetetrahydrofolate. 5,10-Methylenetetrahydrofolate + NADP+ <=> 5,10-Methenyltetrahydrofolate + NADPH (R01220, EC 1.5.1.5). Catalysed by methylenetetrahydrofolate dehydrogenase (NADP+) / methenyltetrahydrofolate cyclohydrolase: folD.
  5,10-Methylenetetrahydrofolate => 5-Methyltetrahydrofolate. 5-Methyltetrahydrofolate + NAD+ <=> 5,10-Methylenetetrahydrofolate + NADH + H+ (R07168, EC 1.5.1.54). Catalysed by methylenetetrahydrofolate reductase (NADH): metF (A8O29_021995).
  2-Dehydro-3-deoxy-D-gluconate => 2-Dehydro-3-deoxy-6-phospho-D-gluconate. ATP + 2-Dehydro-3-deoxy-D-gluconate <=> ADP + 2-Dehydro-3-deoxy-6-phospho-D-gluconate (R01541, EC 2.7.1.45). Catalysed by 2-dehydro-3-deoxygluconokinase: A8O29_001465, A8O29_001615.
  Glycerone => Glycerone phosphate. ATP + Glycerone <=> ADP + Glycerone phosphate (R01011, EC 2.7.1.29). Catalysed by triose/dihydroxyacetone kinase / FAD-AMP lyase (cyclizing): A8O29_019965.
  Oxaloacetate => Phosphoenolpyruvate. ATP + Oxaloacetate <=> ADP + Phosphoenolpyruvate + CO2 (R00341, EC 4.1.1.49). Catalysed by phosphoenolpyruvate carboxykinase (ATP): pckA (A8O29_002190).
  (S)-Malate <=> Pyruvate + CO2. (S)-Malate + NADP+ <=> Pyruvate + CO2 + NADPH + H+ (R00216, EC 1.1.1.40). Catalysed by malate dehydrogenase (oxaloacetate-decarboxylating)(NADP+): maeB (A8O29_006490).
  D-Ribose 5-phosphate <=> 5-Phospho-alpha-D-ribose 1-diphosphate. ATP + D-Ribose 5-phosphate <=> AMP + 5-Phospho-alpha-D-ribose 1-diphosphate (R01049, EC 2.7.6.1). Catalysed by ribose-phosphate pyrophosphokinase: prs (A8O29_009840).
  2-Oxoglutarate <=> L-Glutamate. L-Glutamate + NADP+ + H2O <=> 2-Oxoglutarate + Ammonia + NADPH + H+ (R00248, EC 1.4.1.3). Catalysed by glutamate dehydrogenase (NAD(P)+): A8O29_011485.
  (Z)-But-2-ene-1,2,3-tricarboxylate <=> (2S,3R)-3-Hydroxybutane-1,2,3-tricarboxylate. (2S,3R)-3-Hydroxybutane-1,2,3-tricarboxylate <=> (Z)-But-2-ene-1,2,3-tricarboxylate + H2O (R04425, EC 4.2.1.99). Catalysed by aconitate hydratase 2 / 2-methylisocitrate dehydratase: acnB; aconitate hydratase A / 2-methylisocitrate dehydratase: acnA.
  (S)-3-Hydroxybutanoyl-CoA <=> Acetoacetyl-CoA. (S)-3-Hydroxybutanoyl-CoA + NADP+ <=> Acetoacetyl-CoA + NADPH + H+ (R01976, EC 1.1.1.157). Catalysed by 3-hydroxybutyryl-CoA dehydrogenase: A8O29_012295.
  2-Oxoglutarate => Succinyl-CoA. 2-Oxoglutarate + CoA + NAD+ <=> Succinyl-CoA + CO2 + NADH + H+ (R08549, EC 1.2.1.105). Catalysed by 2-oxoglutarate dehydrogenase E1 component: sucA; dihydrolipoyl dehydrogenase: lpdA; 2-oxoglutarate dehydrogenase E2 component (dihydrolipoamide succinyltransferase): odhB.
  alpha-D-Glucose 6-phosphate <=> beta-D-Fructose 6-phosphate (R02740, EC 5.3.1.9). Catalysed by glucose-6-phosphate isomerase: pgi.
  L-Serine => Ammonia + Pyruvate. L-Serine <=> Pyruvate + Ammonia (R00220, EC 4.3.1.17, 4.3.1.19). Catalysed by L-serine dehydratase: A8O29_004915, sdaA (A8O29_009450); threonine dehydratase: tdcB (A8O29_005400), ilvA (A8O29_021850).
  Formate => CO2. Formate + NAD+ <=> H+ + CO2 + NADH (R00519, EC 1.17.1.9). Catalysed by formate dehydrogenase major subunit: fdnG (A8O29_022210); formate dehydrogenase iron-sulfur subunit: fdxH (A8O29_022215); formate dehydrogenase subunit gamma: fdoI (A8O29_022220).
  D-Gluconic acid => 6-Phospho-D-gluconate. ATP + D-Gluconic acid <=> ADP + 6-Phospho-D-gluconate (R01737, EC 2.7.1.12). Catalysed by gluconokinase: gntK (A8O29_002045).
  Formaldehyde => Formate. S-Formylglutathione + H2O <=> Formate + Glutathione (R00527, EC 3.1.2.12). Catalysed by S-formylglutathione hydrolase: fghA (A8O29_007520).
  Formaldehyde => Formate. S-(Hydroxymethyl)glutathione + NAD+ <=> S-Formylglutathione + NADH + H+ (R06983, EC 1.1.1.284). Catalysed by S-(hydroxymethyl)glutathione dehydrogenase / alcohol dehydrogenase: A8O29_010765.

The pathway described above: Carbon metabolism - Scandinavium goeteborgense
KEGG pathway sgoe01200
Class: Pathway map

Carbon metabolism is the most basic aspect of life. This map presents an overall view of central carbon metabolism, where the number of carbons is shown for each compound denoted by a circle, excluding a cofactor (CoA, CoM, THF, or THMPT) that is replaced by an asterisk. The map contains carbon utilization pathways of glycolysis (map00010), pentose phosphate pathway (map00030), and citrate cycle (map00020), and six known carbon fixation pathways (map00710 and map00720) as well as some pathways of methane metabolism (map00680). The six carbon fixation pathways are: (1) reductive pentose phosphate cycle (Calvin cycle) in plants and cyanobacteria that perform oxygenic photosynthesis, (2) reductive citrate cycle in photosynthetic green sulfur bacteria and some chemolithoautotrophs, (3) 3-hydroxypropionate bi-cycle in photosynthetic green nonsulfur bacteria, two variants of 4-hydroxybutyrate pathways in Crenarchaeota called (4) hydroxypropionate-hydroxybutyrate cycle and (5) dicarboxylate-hydroxybutyrate cycle, and (6) reductive acetyl-CoA pathway in methanogenic bacteria.

Modules complete in this genome:
  Serine biosynthesis, glycerate-3P => serine (M00020)
  Cysteine biosynthesis, serine => cysteine (M00021)
  Citrate cycle, first carbon oxidation, oxaloacetate => 2-oxoglutarate (M00010)
  Citrate cycle, second carbon oxidation, 2-oxoglutarate => oxaloacetate (M00011)
  Glyoxylate cycle (M00012)
  Glycolysis, core module involving three-carbon compounds (M00002)
  Pentose phosphate pathway (Pentose phosphate cycle) (M00004)
  PRPP biosynthesis, ribose-5P => PRPP (M00005)
  Pentose phosphate pathway, oxidative phase, glucose-6P => ribulose-5P (M00006)
  Glycolysis (Embden-Meyerhof pathway), glucose => pyruvate (M00001)
  Pentose phosphate pathway, non-oxidative phase, fructose-6P => ribose-5P (M00007)
  Entner-Doudoroff pathway, glucose-6P => glyceraldehyde-3P + pyruvate (M00008)
  Citrate cycle (TCA cycle, Krebs cycle) (M00009)
  Glycine cleavage system (M00621)
  Phosphate acetyltransferase-acetate kinase pathway, acetyl-CoA => acetate (M00579)
  CAM (Crassulacean acid metabolism), dark (M00168)
  Pyruvate oxidation, pyruvate => acetyl-CoA (M00307)
